Limonene and pinene degradation in Rhodopseudomonas palustris (strain TIE-1)
Subsystem of Path2Models BMID000000140819, a genome-scale metabolic model of Rhodopseudomonas palustris (strain TIE-1). It holds 6 reactions and 10 genes.
The model assigns no subsystems; reactions are grouped by the KEGG pathway of their KEGG reaction, so a group may be only a fragment of its pathway. Arrows are two-way because the pipeline did not curate directions.

1. alpha-Pinene dehydrogenase (MNXR60106_i), EC 1.14.-.-
   H2O + Myrtenol + an oxidized electron acceptor <-> AH2 + dioxygen + alpha-pinene  (intracellular)
   Genes: Rpal_4299

2. alpha-Pinene monooxygenase (MNXR60109_i), EC 1.14.-.-
   H2O + pinocarveol <-> 2 H(+) + dioxygen + alpha-pinene + 2 e(-)  (intracellular)
   Genes: Rpal_4299

3. Aldehyde:NAD+ oxidoreductase (MNXR4546_i), EC 1.2.1.3
   H2O + perillyl aldehyde + NAD(+) <-> 2 H(+) + NADH(2-) + perillate  (intracellular)
   Genes: Rpal_1399 or Rpal_2445

4. trans-2-Methyl-5-isopropylhexa-2,5-dienoyl-CoA hydro-lyase (MNXR4971_i), EC 4.2.1.17
   3-Hydroxy-2,6-dimethyl-5-methylene-heptanoyl-CoA <-> trans-2-Methyl-5-isopropylhexa-2,5-dienoyl-CoA + H2O  (intracellular)
   Genes: Rpal_0387 or Rpal_0717 or Rpal_0887 or Rpal_1431 or Rpal_2014 or Rpal_3936

5. cis-2-Methyl-5-isopropylhexa-2,5-dienoyl-CoA hydro-lyase (MNXR1023_i), EC 4.2.1.17
   3-Hydroxy-2,6-dimethyl-5-methylene-heptanoyl-CoA <-> cis-2-Methyl-5-isopropylhexa-2,5-dienoyl-CoA + H2O  (intracellular)
   Genes: Rpal_0387 or Rpal_0717 or Rpal_0887 or Rpal_1431 or Rpal_2014 or Rpal_3936

6. 2,6-Dimethyl-5-methylene-3-oxo-heptanoyl-CoA C-acetyltransferase (MNXR60115_i), EC 2.3.1.-
   CoA + 2,6-Dimethyl-5-methylene-3-oxo-heptanoyl-CoA <-> propionyl-CoA(4-) + 3-Isopropylbut-3-enoyl-CoA  (intracellular)
   Genes: Rpal_0769

Genes: Rpal_4299, Rpal_1399, Rpal_2445, Rpal_0387, Rpal_0717, Rpal_0887, Rpal_1431, Rpal_2014, Rpal_3936, Rpal_0769